One subsystem of Results_151012_glucose_0.25_iMM904_NADcorrected_1127_FTHFLm (tlawrence3/Tasmanian-Devil), a genome-scale metabolic model of Saccharomyces cerevisiae S288C: 11 reactions and 9 genes.
The model file names no subsystems; reactions are grouped by the subsystem or pathway that their identifiers have in BiGG, VMH, KEGG or MetaCyc, so a group may be only a fragment of its pathway.

- L 2 Aminoadipate + ATP + H + Nicotinamide adenine dinucleotide phosphate reduced → L 2 Aminoadipate 6 semialdehyde + AMP + Nicotinamide adenine dinucleotide phosphate + Diphosphate in the cytosol. L aminoadipate semialdehyde dehydrogenase  NADPH (EC 1.2.1.95, 1.2.1.), encoded by LYS2 [YBR115C] and LYS5 [YGL154C].
- L 2 Aminoadipate 6 semialdehyde + L_Glutamate + H + Nicotinamide adenine dinucleotide phosphate reduced ⇌ H2O + Nicotinamide adenine dinucleotide phosphate + L_Saccharopine in the cytosol. Saccharopine dehydrogenase  NADP  L glutamate forming (EC 1.5.1.10, 1.5.1.9), encoded by LYS9 [YNR050C].
- H2O + Nicotinamide adenine dinucleotide + L_Saccharopine ⇌ 2_Oxoglutarate + H + L_Lysine + Nicotinamide adenine dinucleotide reduced in the cytosol. Saccharopine dehydrogenase  NAD  L lysine forming (EC 1.5.1.7), encoded by LYS1 [YIR034C].
- L 2 Aminoadipate + ATP + H + Nicotinamide adenine dinucleotide reduced → L 2 Aminoadipate 6 semialdehyde + AMP + Nicotinamide adenine dinucleotide + Diphosphate in the cytosol. L aminoadipate semialdehyde dehydrogenase  NADH (EC 1.2.1.31), encoded by LYS2 [YBR115C] and LYS5 [YGL154C].
- ATP + L_Homoserine → ADP + H + O Phospho L homoserine in the cytosol. Homoserine kinase (EC 2.7.1.39), encoded by THR1 [YHR025W].
- H2O + O Phospho L homoserine → Phosphate + L_Threonine in the cytosol. Threonine synthase (EC 4.2.3.1), encoded by THR4 [YCR053W].
- 2 Hydroxybutane 1 2 4 tricarboxylate ⇌ But 1 ene 1 2 4 tricarboxylate + H2O in the mitochondrion. 2 methylcitrate dehydratase  mitochondrial, no gene assigned.
- But 1 ene 1 2 4 tricarboxylate + H2O ⇌ Homoisocitrate in the mitochondrion. Homoacontinate hydratase  mitochondrial (EC 4.2.1.114, 4.2.1.36), encoded by LYS4 [YDR234W].
- Homoisocitrate + Nicotinamide adenine dinucleotide ⇌ H + Nicotinamide adenine dinucleotide reduced + Oxaloglutarate in the mitochondrion. Homoisocitrate dehydrogenase (EC 1.1.1.155, 1.1.1.286, 1.1.1.87), encoded by LYS12 [YIL094C].
- H + Oxaloglutarate ⇌ 2_Oxoadipate + CO2 in the mitochondrion. Non enzymatic reaction (EC 1.1.1.286, 1.1.1.87), no gene assigned.
- L_Threonine → 2_Oxobutanoate + Ammonium in the mitochondrion. L threonine deaminase  mitochondrial (EC 4.3.1.19), encoded by ILV1 [YER086W].

Subsystem: Threonine and Lysine Metabolism